Metabolic pathways - Myotis brandtii (Brandt's bat) (part 10 of 13)
KEGG pathway myb01100
Organism: Myotis brandtii (Brandt's bat) (Eukaryotes > Animals > Mammals > Chiroptera)
Derived from the reference map by orthology, which does not show that the pathway is active here.

[Further reactions]
Naringenin <=> Naringenin 7-O-beta-D-glucoside. Naringenin 7-O-beta-D-glucoside + H2O <=> Naringenin + beta-D-Glucose (R13081, EC 3.2.1.21). Catalysed by beta-glucosidase: 102250967.
N-Acetylneuraminate <=> N-Acetyl-D-mannosamine. N-Acetylneuraminate <=> N-Acetyl-D-mannosamine + Pyruvate (R01811, EC 4.1.3.3). Catalysed by N-acetylneuraminate lyase: NPL (102241283), 102248929.
Tyramine <=> 4-Hydroxyphenylacetaldehyde. Tyramine + H2O + Oxygen <=> 4-Hydroxyphenylacetaldehyde + Ammonia + Hydrogen peroxide (R02382, EC 1.4.3.21, 1.4.3.4). Catalysed by monoamine oxidase: MAOA, MAOB; primary-amine oxidase: AOC2, AOC3, 102256114.
Very-long-chain acyl-CoA <=> Very-long-chain trans-2,3-dehydroacyl-CoA. Very-long-chain acyl-CoA + NADP+ <=> Very-long-chain trans-2,3-dehydroacyl-CoA + NADPH + H+ (R10828, EC 1.3.1.93). Catalysed by very-long-chain enoyl-CoA reductase: TECR (102260613).
1,3-Diaminopropane <=> 3-Aminopropanal. 1,3-Diaminopropane + Oxygen + H2O <=> 3-Aminopropanal + Ammonia + Hydrogen peroxide (R03139, EC 1.4.3.21). Catalysed by primary-amine oxidase: AOC2, AOC3, 102256114.
(S)-4-Hydroxymandelonitrile <=> Dhurrin. Dhurrin + H2O <=> (S)-4-Hydroxymandelonitrile + beta-D-Glucose (R10035, EC 3.2.1.21). Catalysed by beta-glucosidase: 102250967.
Sphinganine <=> Sphinganine 1-phosphate. ATP + Sphinganine <=> ADP + Sphinganine 1-phosphate (R02976, EC 2.7.1.91). Catalysed by sphingosine kinase: SPHK1, SPHK2.
Sphinganine 1-phosphate <=> Ethanolamine phosphate. Sphinganine 1-phosphate <=> Ethanolamine phosphate + Hexadecanal (R02464, EC 4.1.2.27). Catalysed by sphinganine-1-phosphate aldolase: SGPL1.
Ethanolamine phosphate <=> Acetaldehyde. Ethanolamine phosphate + H2O <=> Acetaldehyde + Ammonia + Orthophosphate (R00748, EC 4.2.3.2). Catalysed by ethanolamine-phosphate phospho-lyase: ETNPPL (102253899).
Sphinganine <=> Dihydroceramide. Dihydroceramide + H2O <=> Fatty acid + Sphinganine (R06518, EC 3.5.1.23). Catalysed by dihydroceramidase: ACER3 (102241547); acid ceramidase: ASAH1; neutral ceramidase: ASAH2.
Sphinganine <=> Sphinganine 1-phosphate. Sphinganine 1-phosphate + H2O <=> Sphinganine + Orthophosphate (R06520, EC 3.1.3.4). Catalysed by phospholipid phosphatase: PLPP3, PLPP1, PLPP2; sphingosine-1-phosphate phosphatase 1: SGPP1 (102253110); sphingosine-1-phosphate phosphotase 2: SGPP2 (102259379).
Phytosphingosine <=> Phytoceramide. Phytoceramide + H2O <=> Fatty acid + Phytosphingosine (R06528, EC 3.5.1.23). Catalysed by acid ceramidase: ASAH1; neutral ceramidase: ASAH2.
N-Acylsphingosine <=> Ceramide 1-phosphate. ATP + N-Acylsphingosine <=> ADP + Ceramide 1-phosphate (R01495, EC 2.7.1.138). Catalysed by ceramide kinase: CERK (102255282).
N-Acylsphingosine <=> Sphingosine. Acyl-CoA + Sphingosine <=> CoA + N-Acylsphingosine (R01496, EC 2.3.1.291, 2.3.1.297, 2.3.1.298, 2.3.1.299). Catalysed by sphingoid base N-stearoyltransferase: CERS1; sphingoid base N-palmitoyltransferase: CERS6, CERS5; very-long-chain ceramide synthase: CERS4, CERS2; very-long-chain ceramide synthase / ultra-long-chain ceramide synthase: CERS3.
Sphingosine <=> Psychosine. UDP-alpha-D-galactose + Sphingosine <=> UDP + Psychosine (R01928, EC 2.4.1.47). Catalysed by ceramide galactosyltransferase: UGT8.
Sphingosine <=> Sphingosine 1-phosphate. Sphingosine 1-phosphate + H2O <=> Sphingosine + Orthophosphate (R06521, EC 3.1.3.4). Catalysed by phospholipid phosphatase: PLPP3, PLPP1, PLPP2; sphingosine-1-phosphate phosphatase 1: SGPP1; sphingosine-1-phosphate phosphotase 2: SGPP2.
Sphingosine <=> Psychosine. Psychosine + H2O <=> D-Galactose + Sphingosine (R13179, EC 3.2.1.46). Catalysed by galactosylceramidase: GALC (102257416).
N-Acylsphingosine <=> Glucosylceramide. Glucosylceramide + H2O <=> D-Glucose + N-Acylsphingosine (R01498, EC 3.2.1.45). Catalysed by glucosylceramidase: GBA1 (102252198); non-lysosomal glucosylceramidase: GBA2 (102240711).
N-Acylsphingosine <=> Sphingomyelin. Sphingomyelin + H2O <=> N-Acylsphingosine + Choline phosphate (R02541, EC 3.1.4.12). Catalysed by sphingomyelin phosphodiesterase: SMPD1 (102255688); sphingomyelin phosphodiesterase 2: SMPD2 (102252179); sphingomyelin phosphodiesterase 3: SMPD3 (102240352); sphingomyelin phosphodiesterase 4: SMPD4 (102251335); ectonucleotide pyrophosphatase/phosphodiesterase family member 7: 102245332, ENPP7 (102250208).
N-Acylsphingosine <=> Galactosylceramide. Galactosylceramide + H2O <=> D-Galactose + N-Acylsphingosine (R03617, EC 3.2.1.46). Catalysed by galactosylceramidase: GALC.
Galactosylceramide <=> GM4. Galactosylceramide + N-Acetylneuraminate <=> GM4 + H2O (R04018, EC 3.2.1.18). Catalysed by sialidase-1: NEU1 (102255652); sialidase-2/3/4: NEU3 (102239823), NEU2 (102241112), NEU4 (102261226).
Galactosylceramide <=> Sulfatide. Sulfatide + H2O <=> Galactosylceramide + Sulfate (R04856, EC 3.1.6.8). Catalysed by arylsulfatase A: ARSA (102251510).
N-Acylsphingosine <=> Ceramide 1-phosphate. Ceramide 1-phosphate + H2O <=> N-Acylsphingosine + Orthophosphate (R06522, EC 3.1.3.4). Catalysed by phospholipid phosphatase: PLPP3, PLPP1, PLPP2; sphingosine-1-phosphate phosphatase 1: SGPP1; sphingosine-1-phosphate phosphotase 2: SGPP2.
N-Acylsphingosine <=> Sphingomyelin. N-Acylsphingosine + Phosphatidylcholine <=> Sphingomyelin + 1,2-Diacyl-sn-glycerol (R08969, EC 2.7.8.27). Catalysed by sphingomyelin synthase / ceramide phosphoethanolamine synthase / phosphatidylethanolamine phospholipase C: SGMS1 (102255621), SGMS2 (102257109).
S-(Hydroxymethyl)glutathione <=> S-Formylglutathione. S-(Hydroxymethyl)glutathione + NAD+ <=> S-Formylglutathione + NADH + H+ (R06983, EC 1.1.1.284). Catalysed by S-(hydroxymethyl)glutathione dehydrogenase / alcohol dehydrogenase: ADH5.
S-Formylglutathione <=> Formate. S-Formylglutathione + H2O <=> Formate + Glutathione (R00527, EC 3.1.2.12). Catalysed by S-formylglutathione hydrolase: ESD (102248793).
(GlcNAc)2 (Man)5 (Asn)1 <=> (GlcNAc)3 (Man)5 (Asn)1. UDP-N-acetyl-D-glucosamine + G00012 <=> UDP + G00013 (R05983, EC 2.4.1.101). Catalysed by alpha-1,3-mannosyl-glycoprotein beta-1,2-N-acetylglucosaminyltransferase: MGAT1 (102262787).
(GalNAc)2 (GlcA)1 (S)2 <=> DWA-2. G12336 + H2O <=> DWA-2 + N-Acetylgalactosamine 4-sulfate (R07825, EC 3.2.1.35). Catalysed by hyaluronoglucosaminidase: HYAL1, HYAL4, HYAL3, HYAL2, SPAM1.
Molybdoenzyme molybdenum cofactor <=> Thio-molybdenum cofactor. Molybdoenzyme molybdenum cofactor + L-Cysteine + Reduced acceptor + H+ <=> Thio-molybdenum cofactor + L-Alanine + H2O + Acceptor (R11583, EC 2.8.1.9). Catalysed by molybdenum cofactor sulfurtransferase: MOCOS (102247364).
Dopamine <=> 3,4-Dihydroxyphenylacetaldehyde. Dopamine + H2O + Oxygen <=> 3,4-Dihydroxyphenylacetaldehyde + Ammonia + Hydrogen peroxide (R04300, EC 1.4.3.21, 1.4.3.4). Catalysed by monoamine oxidase: MAOA, MAOB; primary-amine oxidase: AOC2, AOC3, 102256114.
Dopamine <=> 3-Methoxytyramine. S-Adenosyl-L-methionine + Dopamine <=> S-Adenosyl-L-homocysteine + 3-Methoxytyramine (R04301, EC 2.1.1.6). Catalysed by catechol O-methyltransferase: 102249028, COMT (102256228).
3-Methoxytyramine <=> 3-Methoxy-4-hydroxyphenylacetaldehyde. 3-Methoxytyramine + H2O + Oxygen <=> 3-Methoxy-4-hydroxyphenylacetaldehyde + Hydrogen peroxide + Ammonia (R04890, EC 1.4.3.4). Catalysed by monoamine oxidase: MAOA, MAOB.
3-Methoxy-4-hydroxyphenylacetaldehyde <=> Homovanillate. 3-Methoxy-4-hydroxyphenylacetaldehyde + NAD+ + H2O <=> Homovanillate + NADH + H+ (R04888, EC 1.2.1.5). Catalysed by aldehyde dehydrogenase (NAD(P)+): 102255064, ALDH3B1, ALDH3A1.
Homovanillate <=> 3,4-Dihydroxyphenylacetate. S-Adenosyl-L-methionine + 3,4-Dihydroxyphenylacetate <=> S-Adenosyl-L-homocysteine + Homovanillate (R03304, EC 2.1.1.6). Catalysed by catechol O-methyltransferase: 102249028, COMT.
3-Methoxy-4-hydroxyphenylacetaldehyde <=> Homovanillate. 3-Methoxy-4-hydroxyphenylacetaldehyde + NADP+ + H2O <=> Homovanillate + NADPH + H+ (R04889, EC 1.2.1.5). Catalysed by aldehyde dehydrogenase (NAD(P)+): 102255064, ALDH3B1, ALDH3A1.
gamma-L-Glutamyl-L-cysteine <=> 5-Oxoproline + L-Cysteine (R02743, EC 4.3.2.9). Catalysed by gamma-glutamylcyclotransferase: GGCT (102257993).
5-Oxoproline <=> L-Glutamate. ATP + 5-Oxoproline + 2 H2O <=> ADP + Orthophosphate + L-Glutamate (R00251, EC 3.5.2.9). Catalysed by 5-oxoprolinase (ATP-hydrolysing): OPLAH (102261173).
Propanoate <=> Propanoyl-CoA. ATP + Propanoate + CoA <=> AMP + Diphosphate + Propanoyl-CoA (R00925, EC 6.2.1.1, 6.2.1.17). Catalysed by acetyl-CoA synthetase: ACSS2, ACSS1; propionyl-CoA synthetase: ACSS3 (102264107).
D-Tagatose 6-phosphate <=> D-Tagatose 1,6-bisphosphate. D-Tagatose 6-phosphate + ATP <=> D-Tagatose 1,6-bisphosphate + ADP (R03236, EC 2.7.1.11). Catalysed by 6-phosphofructokinase 1: PFKM, PFKP, PFKL.
D-Tagatose 6-phosphate <=> D-Tagatose 1,6-bisphosphate. CTP + D-Tagatose 6-phosphate <=> CDP + D-Tagatose 1,6-bisphosphate (R03237, EC 2.7.1.11). Catalysed by 6-phosphofructokinase 1: PFKM, PFKP, PFKL.
D-Tagatose 6-phosphate <=> D-Tagatose 1,6-bisphosphate. UTP + D-Tagatose 6-phosphate <=> UDP + D-Tagatose 1,6-bisphosphate (R03238, EC 2.7.1.11). Catalysed by 6-phosphofructokinase 1: PFKM, PFKP, PFKL.
D-Tagatose 6-phosphate <=> D-Tagatose 1,6-bisphosphate. ITP + D-Tagatose 6-phosphate <=> IDP + D-Tagatose 1,6-bisphosphate (R03239, EC 2.7.1.11). Catalysed by 6-phosphofructokinase 1: PFKM, PFKP, PFKL.
D-myo-Inositol 1,4,5-trisphosphate <=> 1D-myo-Inositol 1,4-bisphosphate. D-myo-Inositol 1,4,5-trisphosphate + H2O <=> 1D-myo-Inositol 1,4-bisphosphate + Orthophosphate (R03394, EC 3.1.3.56). Catalysed by inositol polyphosphate 5-phosphatase INPP5A: INPP5A; inositol polyphosphate 5-phosphatase INPP5J/K: INPP5K, INPP5J.
1D-myo-Inositol 1,4-bisphosphate <=> myo-Inositol 4-phosphate. 1D-myo-Inositol 1,4-bisphosphate + H2O <=> myo-Inositol 4-phosphate + Orthophosphate (R03393, EC 3.1.3.57). Catalysed by inositol polyphosphate 1-phosphatase: INPP1.
myo-Inositol 4-phosphate <=> myo-Inositol. myo-Inositol 4-phosphate + H2O <=> myo-Inositol + Orthophosphate (R01186, EC 3.1.3.25). Catalysed by myo-inositol-1(or 4)-monophosphatase: IMPA1, IMPA2.
D-myo-Inositol 1,4,5-trisphosphate <=> 1D-myo-Inositol 1,3,4,5-tetrakisphosphate. 1D-myo-Inositol 1,3,4,5-tetrakisphosphate + H2O <=> D-myo-Inositol 1,4,5-trisphosphate + Orthophosphate (R03434, EC 3.1.3.62). Catalysed by multiple inositol-polyphosphate phosphatase / 2,3-bisphosphoglycerate 3-phosphatase: MINPP1.
1D-myo-Inositol 1,3,4,5-tetrakisphosphate <=> 1D-myo-Inositol 1,3,4-trisphosphate. ATP + 1D-myo-Inositol 1,3,4-trisphosphate <=> ADP + 1D-myo-Inositol 1,3,4,5-tetrakisphosphate (R03428, EC 2.7.1.159). Catalysed by inositol-1,3,4-trisphosphate 5/6-kinase / inositol-tetrakisphosphate 1-kinase: ITPK1.
D-myo-Inositol 1,4,5-trisphosphate <=> 1D-myo-Inositol 1,4,5,6-tetrakisphosphate. ATP + D-myo-Inositol 1,4,5-trisphosphate <=> ADP + 1D-myo-Inositol 1,4,5,6-tetrakisphosphate (R05800, EC 2.7.1.151). Catalysed by inositol-polyphosphate multikinase: IPMK.
1D-myo-Inositol 1,4,5,6-tetrakisphosphate <=> 1D-myo-Inositol 1,3,4,5,6-pentakisphosphate. ATP + 1D-myo-Inositol 1,4,5,6-tetrakisphosphate <=> ADP + 1D-myo-Inositol 1,3,4,5,6-pentakisphosphate (R05801, EC 2.7.1.151). Catalysed by inositol-polyphosphate multikinase: IPMK.
Putrescine <=> 4-Aminobutyraldehyde. Putrescine + Oxygen + H2O <=> 4-Aminobutyraldehyde + Ammonia + Hydrogen peroxide (R01151, EC 1.4.3.22). Catalysed by diamine oxidase: AOC1.
4-Aminobutyraldehyde <=> 4-Aminobutanoate. 4-Aminobutyraldehyde + NADP+ + H2O <=> 4-Aminobutanoate + NADPH + H+ (R01986, EC 1.2.1.3). Catalysed by aldehyde dehydrogenase (NAD+): ALDH16A1, ALDH1B1, ALDH2, ALDH3A2; aldehyde dehydrogenase family 9 member A1: ALDH9A1; aldehyde dehydrogenase family 7 member A1: ALDH7A1.
4-Aminobutyraldehyde <=> 4-Aminobutanoate. 4-Aminobutyraldehyde + NAD+ + H2O <=> 4-Aminobutanoate + NADH + H+ (R02549, EC 1.2.1.3). Catalysed by aldehyde dehydrogenase (NAD+): ALDH16A1, ALDH1B1, ALDH2, ALDH3A2; aldehyde dehydrogenase family 9 member A1: ALDH9A1; aldehyde dehydrogenase family 7 member A1: ALDH7A1.
N-Methylputrescine <=> 1-Methylpyrrolinium. N-Methylputrescine + Oxygen + H+ <=> 1-Methylpyrrolinium + Hydrogen peroxide + Ammonia (R04027, EC 1.4.3.21). Catalysed by primary-amine oxidase: AOC2, AOC3, 102256114.
Putrescine <=> N-Acetylputrescine. Acetyl-CoA + Putrescine <=> CoA + N-Acetylputrescine (R01154, EC 2.3.1.57). Catalysed by diamine N-acetyltransferase: SAT2 (102243584), SAT1 (102251575).
Spermidine <=> Spermine. S-Adenosylmethioninamine + Spermidine <=> 5'-Methylthioadenosine + Spermine (R02869, EC 2.5.1.22). Catalysed by spermine synthase: 102251500, SMS (102257010).
5-Hydroxy-L-tryptophan <=> 5-Hydroxy-N-formylkynurenine. 5-Hydroxy-L-tryptophan + Oxygen <=> 5-Hydroxy-N-formylkynurenine (R02702, EC 1.13.11.52). Catalysed by indoleamine 2,3-dioxygenase: IDO1, IDO2.
5-Hydroxy-N-formylkynurenine <=> 5-Hydroxykynurenine. 5-Hydroxy-N-formylkynurenine + H2O <=> 5-Hydroxykynurenine + Formate (R04911, EC 3.5.1.9). Catalysed by arylformamidase: AFMID.
L-Noradrenaline <=> 3,4-Dihydroxymandelaldehyde. L-Noradrenaline + H2O + Oxygen <=> 3,4-Dihydroxymandelaldehyde + Ammonia + Hydrogen peroxide (R02532, EC 1.4.3.4). Catalysed by monoamine oxidase: MAOA, MAOB.
3,4-Dihydroxymandelaldehyde <=> L-Adrenaline. L-Adrenaline + H2O + Oxygen <=> 3,4-Dihydroxymandelaldehyde + Methylamine + Hydrogen peroxide (R02919, EC 1.4.3.4). Catalysed by monoamine oxidase: MAOA, MAOB.
L-Adrenaline <=> L-Metanephrine. S-Adenosyl-L-methionine + L-Adrenaline <=> S-Adenosyl-L-homocysteine + L-Metanephrine (R02920, EC 2.1.1.6). Catalysed by catechol O-methyltransferase: 102249028, COMT.
L-Metanephrine <=> 3-Methoxy-4-hydroxyphenylglycolaldehyde. L-Metanephrine + H2O + Oxygen <=> 3-Methoxy-4-hydroxyphenylglycolaldehyde + Hydrogen peroxide + Methylamine (R04894, EC 1.4.3.4). Catalysed by monoamine oxidase: MAOA, MAOB.
3-Methoxy-4-hydroxyphenylglycolaldehyde <=> 3-Methoxy-4-hydroxymandelate. 3-Methoxy-4-hydroxyphenylglycolaldehyde + NAD+ + H2O <=> 3-Methoxy-4-hydroxymandelate + NADH + H+ (R04891, EC 1.2.1.5). Catalysed by aldehyde dehydrogenase (NAD(P)+): 102255064, ALDH3B1, ALDH3A1.
3-Methoxy-4-hydroxyphenylglycolaldehyde <=> 3-Methoxy-4-hydroxymandelate. 3-Methoxy-4-hydroxyphenylglycolaldehyde + NADP+ + H2O <=> 3-Methoxy-4-hydroxymandelate + NADPH + H+ (R04892, EC 1.2.1.5). Catalysed by aldehyde dehydrogenase (NAD(P)+): 102255064, ALDH3B1, ALDH3A1.
3,4-Dihydroxymandelaldehyde <=> 3,4-Dihydroxyphenylethyleneglycol. 3,4-Dihydroxyphenylethyleneglycol + NAD+ <=> 3,4-Dihydroxymandelaldehyde + NADH + H+ (R04880, EC 1.1.1.1). Catalysed by S-(hydroxymethyl)glutathione dehydrogenase / alcohol dehydrogenase: ADH5; alcohol dehydrogenase 1/7: ADH7, 102254402, 102254985; alcohol dehydrogenase 6: ADH6; alcohol dehydrogenase 4: 102247042, 102254689.
3,4-Dihydroxyphenylethyleneglycol <=> 3-Methoxy-4-hydroxyphenylethyleneglycol. S-Adenosyl-L-methionine + 3,4-Dihydroxyphenylethyleneglycol <=> S-Adenosyl-L-homocysteine + 3-Methoxy-4-hydroxyphenylethyleneglycol (R04881, EC 2.1.1.6). Catalysed by catechol O-methyltransferase: 102249028, COMT.
3,4-Dihydroxymandelaldehyde <=> 3,4-Dihydroxymandelate. 3,4-Dihydroxymandelaldehyde + NAD+ + H2O <=> 3,4-Dihydroxymandelate + NADH + H+ (R04882, EC 1.2.1.5). Catalysed by aldehyde dehydrogenase (NAD(P)+): 102255064, ALDH3B1, ALDH3A1.
3,4-Dihydroxymandelate <=> 3-Methoxy-4-hydroxymandelate. S-Adenosyl-L-methionine + 3,4-Dihydroxymandelate <=> S-Adenosyl-L-homocysteine + 3-Methoxy-4-hydroxymandelate (R04887, EC 2.1.1.6). Catalysed by catechol O-methyltransferase: 102249028, COMT.
3,4-Dihydroxymandelaldehyde <=> 3,4-Dihydroxymandelate. 3,4-Dihydroxymandelaldehyde + NADP+ + H2O <=> 3,4-Dihydroxymandelate + NADPH + H+ (R04883, EC 1.2.1.5). Catalysed by aldehyde dehydrogenase (NAD(P)+): 102255064, ALDH3B1, ALDH3A1.
L-Noradrenaline <=> L-Normetanephrine. S-Adenosyl-L-methionine + L-Noradrenaline <=> S-Adenosyl-L-homocysteine + L-Normetanephrine (R02534, EC 2.1.1.6). Catalysed by catechol O-methyltransferase: 102249028, COMT.
L-Normetanephrine <=> 3-Methoxy-4-hydroxyphenylglycolaldehyde. L-Normetanephrine + H2O + Oxygen <=> 3-Methoxy-4-hydroxyphenylglycolaldehyde + Ammonia + Hydrogen peroxide (R04893, EC 1.4.3.4). Catalysed by monoamine oxidase: MAOA, MAOB.
L-Glutamate 5-semialdehyde <=> L-Glutamate. L-Glutamate 5-semialdehyde + NAD+ + H2O <=> L-Glutamate + NADH + H+ (R00245, EC 1.2.1.88). Catalysed by 1-pyrroline-5-carboxylate dehydrogenase: ALDH4A1.
3'-Phosphoadenylyl sulfate <=> Adenylyl sulfate. 3'-Phosphoadenylyl sulfate + H2O <=> Adenylyl sulfate + Orthophosphate (R00508, EC 3.1.3.7). Catalysed by 3'(2'), 5'-bisphosphate nucleotidase: BPNT1 (102248887); Golgi-resident PAP phosphatase: BPNT2 (102240640).
D-Galactose <=> Galactitol. D-Galactose + NADH + H+ <=> Galactitol + NAD+ (R01093, EC 1.1.1.21). Catalysed by aldehyde reductase: AKR1B10, AKR1B1.
D-Galactose <=> Galactitol. D-Galactose + NADPH + H+ <=> Galactitol + NADP+ (R01095, EC 1.1.1.21). Catalysed by aldehyde reductase: AKR1B10, AKR1B1.
UDP-alpha-D-galactose <=> Lactose. UDP-alpha-D-galactose + D-Glucose <=> UDP + Lactose (R00503, EC 2.4.1.22). Catalysed by alpha-lactalbumin: LALBA (102251448); beta-1,4-galactosyltransferase 1: B4GALT1; beta-1,4-galactosyltransferase 2: B4GALT2.
Lactose <=> alpha-D-Glucose + D-Galactose. Lactose + H2O <=> alpha-D-Glucose + D-Galactose (R01678, EC 3.2.1.108, 3.2.1.23). Catalysed by lactase-phlorizin hydrolase: LCT (102246527); beta-galactosidase: GLB1.
Raffinose <=> Sucrose. Raffinose + H2O <=> D-Galactose + Sucrose (R01103, EC 3.2.1.22). Catalysed by alpha-galactosidase: GLA (102248339).
Melibiose <=> D-Glucose. Melibiose + H2O <=> D-Galactose + D-Glucose (R01101, EC 3.2.1.22). Catalysed by alpha-galactosidase: GLA.
D-Gal alpha 1->6D-Gal alpha 1->6D-Glucose <=> D-Galactose. D-Gal alpha 1->6D-Gal alpha 1->6D-Glucose + H2O <=> D-Galactose + Melibiose (R05549, EC 3.2.1.22). Catalysed by alpha-galactosidase: GLA.
Raffinose <=> Stachyose. Stachyose + H2O <=> Raffinose + D-Galactose (R03634, EC 3.2.1.22). Catalysed by alpha-galactosidase: GLA.
1-Alkyl-2-acylglycerol <=> 1-Alkyl-2-acylglycerophosphoethanolamine. CDP-ethanolamine + 1-Alkyl-2-acylglycerol <=> CMP + 1-Alkyl-2-acylglycerophosphoethanolamine (R06364, EC 2.7.8.1). Catalysed by ethanolaminephosphotransferase: SELENOI; choline/ethanolamine phosphotransferase: CEPT1.
sn-Glycerol 3-phosphate <=> Glycerone phosphate. sn-Glycerol 3-phosphate + NAD+ <=> Glycerone phosphate + NADH + H+ (R00842, EC 1.1.1.8). Catalysed by glycerol-3-phosphate dehydrogenase (NAD+): GPD1L (102243576), GPD1 (102257341).
sn-Glycerol 3-phosphate <=> Glycerol. ATP + Glycerol <=> ADP + sn-Glycerol 3-phosphate (R00847, EC 2.7.1.30). Catalysed by glycerol kinase: GK (102255168), 102259374, GK2 (102260841).
sn-Glycerol 3-phosphate <=> Glycerone phosphate. sn-Glycerol 3-phosphate + FAD <=> Glycerone phosphate + FADH2 (R00848, EC 1.1.5.3). Catalysed by glycerol-3-phosphate dehydrogenase: GPD2 (102239648).
Acylglycerone phosphate <=> O-Alkylglycerone phosphate. Acylglycerone phosphate + Long-chain alcohol <=> O-Alkylglycerone phosphate + Long-chain acid anion (R04311, EC 2.5.1.26). Catalysed by alkyldihydroxyacetonephosphate synthase: AGPS (102258371).
1-Alkyl-2-acetyl-sn-glycerol <=> 2-Acetyl-1-alkyl-sn-glycero-3-phosphocholine. CDP-choline + 1-Alkyl-2-acetyl-sn-glycerol <=> CMP + 2-Acetyl-1-alkyl-sn-glycero-3-phosphocholine (R04321, EC 2.7.8.2). Catalysed by diacylglycerol cholinephosphotransferase: CHPT1; choline/ethanolamine phosphotransferase: CEPT1.
2-Acetyl-1-alkyl-sn-glycero-3-phosphocholine <=> 1-Organyl-2-lyso-sn-glycero-3-phosphocholine. Acetyl-CoA + 1-Organyl-2-lyso-sn-glycero-3-phosphocholine <=> CoA + 2-Acetyl-1-alkyl-sn-glycero-3-phosphocholine (R03437, EC 2.3.1.67). Catalysed by lysophosphatidylcholine acyltransferase / lyso-PAF acetyltransferase: LPCAT1 (102244268), 102245573, LPCAT2 (102259694); lysophospholipid acyltransferase: LPCAT4 (102244920).
1-Organyl-2-lyso-sn-glycero-3-phosphocholine <=> 1-Radyl-2-acyl-sn-glycero-3-phosphocholine. Acyl-CoA + 1-Organyl-2-lyso-sn-glycero-3-phosphocholine <=> CoA + 1-Radyl-2-acyl-sn-glycero-3-phosphocholine (R03438, EC 2.3.1.23). Catalysed by lysophosphatidylcholine acyltransferase / lyso-PAF acetyltransferase: LPCAT1, 102245573, LPCAT2.
1-Organyl-2-lyso-sn-glycero-3-phosphocholine <=> 1-Radyl-2-acyl-sn-glycero-3-phosphocholine. 1-Radyl-2-acyl-sn-glycero-3-phosphocholine + H2O <=> 1-Organyl-2-lyso-sn-glycero-3-phosphocholine + Carboxylate (R07387, EC 3.1.1.4). Catalysed by secretory phospholipase A2: PLA2G12A, PLA2G3, PLA2G1B, PLA2G2C, PLA2G2D, PLA2G5, PLA2G2F, PLA2G2E, PLA2G2A, PLA2G12B, PLA2G10, 106725176; phospholipase B1, membrane-associated: PLB1; cytosolic phospholipase A2: PLA2G4D, PLA2G4F, PLA2G4A, PLA2G4E; calcium-independent phospholipase A2: PLA2G6; HRAS-like suppressor 3: 102240776, 102256179, 102256388, 102257959, 102258264.
2-Acetyl-1-alkyl-sn-glycero-3-phosphocholine <=> 1-Organyl-2-lyso-sn-glycero-3-phosphocholine. 2-Acetyl-1-alkyl-sn-glycero-3-phosphocholine + H2O <=> 1-Organyl-2-lyso-sn-glycero-3-phosphocholine + Acetate (R04452, EC 3.1.1.47). Catalysed by platelet-activating factor acetylhydrolase: PAFAH2 (102242079), PLA2G7 (102254647); platelet-activating factor acetylhydrolase IB subunit alpha: PAFAH1B1 (102245465); platelet-activating factor acetylhydrolase IB subunit beta/gamma: PAFAH1B3 (102245503), PAFAH1B2 (102248972).
1,2-Diacyl-sn-glycerol <=> Phosphatidate. ATP + 1,2-Diacyl-sn-glycerol <=> ADP + Phosphatidate (R02240, EC 2.7.1.107). Catalysed by diacylglycerol kinase (ATP): DGKD (102238850), DGKK (102240822), DGKE (102244943), DGKI (102245595), DGKZ (102246856), DGKB (102253513), DGKA (102254715), DGKH (102254924), DGKQ (102255385), DGKG (102262940).
N-Acetyl-D-glucosamine 6-phosphate <=> D-Glucosamine 6-phosphate. N-Acetyl-D-glucosamine 6-phosphate + H2O <=> D-Glucosamine 6-phosphate + Acetate (R02059, EC 3.5.1.25). Catalysed by N-acetylglucosamine-6-phosphate deacetylase: AMDHD2 (102240325).
cis-4-Hydroxy-D-proline <=> 1-Pyrroline-4-hydroxy-2-carboxylate. cis-4-Hydroxy-D-proline + Oxygen <=> 1-Pyrroline-4-hydroxy-2-carboxylate + Hydrogen peroxide (R04221, EC 1.4.3.3). Catalysed by D-amino-acid oxidase: DAO.
3-(Methylthio)propanoate <=> 1,2-Dihydroxy-5-(methylthio)pent-1-en-3-one. 1,2-Dihydroxy-5-(methylthio)pent-1-en-3-one + Oxygen <=> 3-(Methylthio)propanoate + Formate + CO (R07363, EC 1.13.11.53). Catalysed by 1,2-dihydroxy-3-keto-5-methylthiopentene dioxygenase: ADI1.
Ethylene oxide <=> Ethylene glycol. Ethylene oxide + H2O <=> Ethylene glycol (R05842, EC 3.3.2.10). Catalysed by soluble epoxide hydrolase / lipid-phosphate phosphatase: EPHX2 (102255588).
Phytic acid <=> 1-Diphosinositol pentakisphosphate. ATP + Phytic acid <=> ADP + 1-Diphosinositol pentakisphosphate (R05799, EC 2.7.4.24). Catalysed by inositol-hexakisphosphate/diphosphoinositol-pentakisphosphate 1-kinase: PPIP5K1 (102260148), PPIP5K2 (102260503).
1-Diphosinositol pentakisphosphate <=> 1D-myo-Inositol 1,5-bis(diphosphate) 2,3,4,6-tetrakisphosphate. ATP + 1-Diphosinositol pentakisphosphate <=> ADP + 1D-myo-Inositol 1,5-bis(diphosphate) 2,3,4,6-tetrakisphosphate (R10548, EC 2.7.4.21). Catalysed by inositol-hexakisphosphate 5-kinase: IP6K2 (102239490), IP6K3 (102241273), IP6K1 (102247447).
Phytic acid <=> 5-PP-InsP5. ATP + Phytic acid <=> ADP + 5-PP-InsP5 (R09087, EC 2.7.4.21). Catalysed by inositol-hexakisphosphate 5-kinase: IP6K2, IP6K3, IP6K1.
5-PP-InsP5 <=> 1D-myo-Inositol 1,5-bis(diphosphate) 2,3,4,6-tetrakisphosphate. ATP + 5-PP-InsP5 <=> ADP + 1D-myo-Inositol 1,5-bis(diphosphate) 2,3,4,6-tetrakisphosphate (R08964, EC 2.7.4.24). Catalysed by inositol-hexakisphosphate/diphosphoinositol-pentakisphosphate 1-kinase: PPIP5K1, PPIP5K2.
Calcidiol <=> Secalciferol. Calcidiol + 2 Reduced adrenal ferredoxin + 2 H+ + Oxygen <=> Secalciferol + 2 Oxidized adrenal ferredoxin + H2O (R09516, EC 1.14.15.16). Catalysed by vitamin D3 24-hydroxylase: 102249295.
Calcitriol <=> Calcitetrol. Calcitriol + 2 Reduced adrenal ferredoxin + 2 H+ + Oxygen <=> Calcitetrol + 2 Oxidized adrenal ferredoxin + H2O (R09515, EC 1.14.15.16). Catalysed by vitamin D3 24-hydroxylase: 102249295.
1-Acylglycerol <=> 1-Acyl-sn-glycerol 3-phosphate. ATP + 1-Acylglycerol <=> ADP + 1-Acyl-sn-glycerol 3-phosphate (R02757, EC 2.7.1.94). Catalysed by acylglycerol kinase: AGK (102251527).
1-Acylglycerol <=> 1,2-Diacyl-sn-glycerol. Acyl-CoA + 1-Acylglycerol <=> CoA + 1,2-Diacyl-sn-glycerol (R03755, EC 2.3.1.22). Catalysed by 2-acylglycerol O-acyltransferase 3: MOGAT3; 2-acylglycerol O-acyltransferase 2: 102238718, MOGAT2 (102262485); 2-acylglycerol O-acyltransferase 1: MOGAT1 (102259678).
1-Acylglycerol <=> 1,2-Diacyl-sn-glycerol. 2,3-Dehydroacyl-CoA + 1-Acylglycerol <=> CoA + 1,2-Diacyl-sn-glycerol (R03756, EC 2.3.1.22). Catalysed by 2-acylglycerol O-acyltransferase 3: MOGAT3; 2-acylglycerol O-acyltransferase 2: 102238718, MOGAT2; 2-acylglycerol O-acyltransferase 1: MOGAT1.
Lactosylceramide <=> Globotriaosylceramide. H2O + Globotriaosylceramide <=> D-Galactose + Lactosylceramide (R05961, EC 3.2.1.22). Catalysed by alpha-galactosidase: GLA.
Globotriaosylceramide <=> Globoside. H2O + Globoside <=> N-Acetyl-D-galactosamine + Globotriaosylceramide (R05963, EC 3.2.1.52). Catalysed by hexosaminidase: HEXB, HEXA.
Globoside <=> Galactosylgloboside. UDP-D-galactose + Globoside <=> UDP + Galactosylgloboside (R05964, EC 2.4.1.-). Catalysed by beta-1,3-galactosyltransferase 5: B3GALT5.
Galactosylgloboside <=> Monosialylgalactosylgloboside. CMP-N-acetylneuraminate + Galactosylgloboside <=> CMP + Monosialylgalactosylgloboside (R05967, EC 2.4.3.2). Catalysed by beta-galactoside alpha-2,3-sialyltransferase (sialyltransferase 4A): ST3GAL1; beta-galactoside alpha-2,3-sialyltransferase (sialyltransferase 4B): ST3GAL2.
Monosialylgalactosylgloboside <=> V3(NeuAc)2-Gb5Cer. Monosialylgalactosylgloboside + CMP-N-acetylneuraminate <=> V3(NeuAc)2-Gb5Cer + CMP (R13175, EC 2.4.3.8). Catalysed by alpha-N-acetylneuraminate alpha-2,8-sialyltransferase (sialyltransferase 8A): ST8SIA1.
Globoside <=> IV4-alpha-Gal-Gb4Cer. UDP-D-galactose + Globoside <=> UDP + IV4-alpha-Gal-Gb4Cer (R11376, EC 2.4.1.228). Catalysed by lactosylceramide 4-alpha-galactosyltransferase: A4GALT.
IV4-alpha-Gal-Gb4Cer <=> NORint. UDP-N-acetyl-D-galactosamine + IV4-alpha-Gal-Gb4Cer <=> UDP + NORint (R11379, EC 2.4.1.79). Catalysed by galactosylgalactosylglucosylceramide beta-D-acetylgalactosaminyltransferase: B3GALNT1.
NORint <=> NOR2 antigen. UDP-D-galactose + NORint <=> UDP + NOR2 antigen (R11377, EC 2.4.1.228). Catalysed by lactosylceramide 4-alpha-galactosyltransferase: A4GALT.
GM3 <=> GM2. UDP-N-acetyl-D-galactosamine + GM3 <=> UDP + GM2 (R05939, EC 2.4.1.92). Catalysed by (N-Acetylneuraminyl)-galactosylglucosylceramide N-acetylgalactosaminyltransferase: B4GALNT1 (102244087).
GM2 <=> GM1. UDP-D-galactose + GM2 <=> UDP + GM1 (R05941, EC 2.4.1.62). Catalysed by ganglioside galactosyltransferase: B3GALT4 (102253194).
GM1 <=> GD1a. CMP-N-acetylneuraminate + GM1 <=> CMP + GD1a (R05942, EC 2.4.3.2). Catalysed by beta-galactoside alpha-2,3-sialyltransferase (sialyltransferase 4A): ST3GAL1; beta-galactoside alpha-2,3-sialyltransferase (sialyltransferase 4B): ST3GAL2.
GD1a <=> GT1a. CMP-N-acetylneuraminate + GD1a <=> CMP + GT1a (R05943, EC 2.4.3.-). Catalysed by alpha-N-acetyl-neuraminate alpha-2,8-sialyltransferase (sialyltransferase 8E): ST8SIA5.
GM2 <=> GM1. GM1 + H2O <=> GM2 + D-Galactose (R06010, EC 3.2.1.23). Catalysed by beta-galactosidase: GLB1.
GM3 <=> GM2. GM2 + H2O <=> GM3 + N-Acetyl-D-galactosamine (R06004, EC 3.2.1.52). Catalysed by hexosaminidase: HEXB, HEXA.
GD3 <=> GD2. UDP-N-acetyl-D-galactosamine + GD3 <=> UDP + GD2 (R05946, EC 2.4.1.92). Catalysed by (N-Acetylneuraminyl)-galactosylglucosylceramide N-acetylgalactosaminyltransferase: B4GALNT1.
GD2 <=> GD1b. UDP-D-galactose + GD2 <=> UDP + GD1b (R05948, EC 2.4.1.62). Catalysed by ganglioside galactosyltransferase: B3GALT4.
GD1b <=> GT1b. CMP-N-acetylneuraminate + GD1b <=> CMP + GT1b (R05949, EC 2.4.3.2). Catalysed by beta-galactoside alpha-2,3-sialyltransferase (sialyltransferase 4A): ST3GAL1; beta-galactoside alpha-2,3-sialyltransferase (sialyltransferase 4B): ST3GAL2.
GT1b <=> GQ1b. CMP-N-acetylneuraminate + GT1b <=> CMP + GQ1b (R05950, EC 2.4.99.-). Catalysed by alpha-N-acetyl-neuraminate alpha-2,8-sialyltransferase (sialyltransferase 8E): ST8SIA5.
GT3 <=> GT2. UDP-N-acetyl-D-galactosamine + GT3 <=> UDP + GT2 (R05952, EC 2.4.1.92). Catalysed by (N-Acetylneuraminyl)-galactosylglucosylceramide N-acetylgalactosaminyltransferase: B4GALNT1.
GT2 <=> GT1c. UDP-D-galactose + GT2 <=> UDP + GT1c (R05953, EC 2.4.1.62). Catalysed by ganglioside galactosyltransferase: B3GALT4.
Choline phosphate <=> Choline. Choline phosphate + H2O <=> Choline + Orthophosphate (R06871, EC 3.1.3.75). Catalysed by phosphoethanolamine/phosphocholine phosphatase: PHOSPHO1 (102253386), 102259030, 102263881.
Phosphatidylethanolamine <=> Phosphatidate. Phosphatidylethanolamine + H2O <=> Ethanolamine + Phosphatidate (R02051, EC 3.1.4.4). Catalysed by phospholipase D1/2: PLD1, PLD2; phospholipase D3/4: PLD3, PLD4.
Phosphatidylethanolamine <=> Phosphatidylserine. Phosphatidylethanolamine + L-Serine <=> Phosphatidylserine + Ethanolamine (R07376, EC 2.7.8.29). Catalysed by phosphatidylserine synthase 2: PTDSS2 (102245359).
CDP-diacylglycerol <=> Phosphatidylglycerophosphate. CDP-diacylglycerol + sn-Glycerol 3-phosphate <=> CMP + Phosphatidylglycerophosphate (R01801, EC 2.7.8.5). Catalysed by CDP-diacylglycerol---glycerol-3-phosphate 3-phosphatidyltransferase: PGS1 (102251295).
CDP-diacylglycerol + Phosphatidylglycerol <=> Cardiolipin. Phosphatidylglycerol + CDP-diacylglycerol <=> Cardiolipin + CMP (R02030, EC 2.7.8.41). Catalysed by cardiolipin synthase (CMP-forming): CRLS1 (102242176).
D-Glucose 6-phosphate <=> D-Glucose. ATP + D-Glucose <=> ADP + D-Glucose 6-phosphate (R00299, EC 2.7.1.1, 2.7.1.2). Catalysed by hexokinase: HK1, HK2, HK3, HKDC1; glucokinase: GCK.
D-Glucose 6-phosphate <=> D-Glucose. D-Glucose 6-phosphate + H2O <=> D-Glucose + Orthophosphate (R00303, EC 3.1.3.9). Catalysed by glucose-6-phosphatase: G6PC3, G6PC2, G6PC1.
D-Glucose 6-phosphate <=> D-Fructose 6-phosphate (R00771, EC 5.3.1.9). Catalysed by glucose-6-phosphate isomerase: GPI.
D-Glucose 6-phosphate <=> 1D-myo-Inositol 3-phosphate (R07324, EC 5.5.1.4). Catalysed by myo-inositol-1-phosphate synthase: ISYNA1 (102259614).
